Phenylalanine, tyrosine, and tryptophan biosynthesis (aromatic amino acids) in Saccharomyces cerevisiae
Subsystem of Lahtvee2016 - Automatically generated model for S. cerevisiae - etoh60_3 (BioModels MODEL1511100008), a genome-scale metabolic model of Saccharomyces cerevisiae. It holds 32 reactions.

1. Aldehyde dehydrogenase [NAD(P)+] 1, EC 1.2.1.5
   NAD(+) + acetaldehyde + H2O -> NADH + acetate  (cytosol)

2. Phospho-2-keto-3-deoxyheptonate aldolase, EC 2.5.1.54
   phosphoenolpyruvate + D-erythrose 4-phosphate + H2O -> 2-dehydro-3-deoxy-D-arabino-heptonate 7-phosphate + phosphate  (cytosol)

3. 3-dehydroquinate synthase, EC 4.2.3.4
   2-dehydro-3-deoxy-D-arabino-heptonate 7-phosphate -> 3-dehydroquinate + phosphate  (cytosol)

4. 3-dehydroquinate dehydratase, EC 4.2.1.10
   3-dehydroquinate -> 3-dehydroshikimate + H2O  (cytosol)

5. Shikimate dehydrogenase, EC 1.1.1.25
   NADPH + 3-dehydroshikimate -> NADP(+) + shikimate  (cytosol)

6. Magnesium-activated aldehyde dehydrogenase, cytosolic, EC 1.2.1.3
   NADP(+) + acetaldehyde + H2O -> NADPH + acetate  (cytosol)

7. Prephenate dehydrogenase [NADP+], EC 1.3.1.13
   prephenate + NADP(+) -> NADPH + 3-(4-hydroxyphenyl)pyruvate + CO2  (cytosol)

8. Aspartate aminotransferase, mitochondrial, EC 2.6.1.1
   L-glutamate + 3-(4-hydroxyphenyl)pyruvate <-> 2-oxoglutarate + L-tyrosine  (cytosol)

9. Aromatic amino acid aminotransferase 2, EC 2.6.1.-
   L-glutamate + phenylpyruvate <-> 2-oxoglutarate + L-phenylalanine  (cytosol)

10. Aromatic amino acid aminotransferase 1, EC 2.6.1.-
   L-glutamate + 3-(4-hydroxyphenyl)pyruvate -> 2-oxoglutarate + L-tyrosine  (cytosol)

11. Shikimate kinase, EC 2.7.1.71
   ATP + shikimate -> ADP + shikimate 3-phosphate  (cytosol)

12. 3-phosphoshikimate 1-carboxyvinyltransferase, EC 2.5.1.19
   phosphoenolpyruvate + shikimate 3-phosphate -> 5-O-(1-carboxyvinyl)-3-phosphoshikimate + phosphate  (cytosol)

13. Chorismate synthase, EC 4.2.3.5
   5-O-(1-carboxyvinyl)-3-phosphoshikimate -> chorismate + phosphate  (cytosol)

14. Chorismate mutase, EC 5.4.99.5
   chorismate -> prephenate  (cytosol)

15. Prephenate dehydratase, EC 4.2.1.51
   prephenate -> phenylpyruvate + CO2 + H2O  (cytosol)

16. Prephanate dehydrogenase, EC 1.3.1.12
   prephenate + NAD(+) -> NADH + 3-(4-hydroxyphenyl)pyruvate + CO2  (cytosol)

17. Anthranilate synthase component 1, EC 4.1.3.27
   chorismate + L-glutamine -> pyruvate + L-glutamate + anthranilate  (cytosol)

18. Anthranilate phosphoribosyltransferase, EC 2.4.2.18
   5-phospho-alpha-D-ribose 1-diphosphate + anthranilate -> N-(5-phospho-D-ribosyl)anthranilate + diphosphate  (cytosol)

19. N-(5'-phosphoribosyl)anthranilate isomerase, EC 5.3.1.24
   N-(5-phospho-D-ribosyl)anthranilate -> 1-(2-carboxyphenylamino)-1-deoxy-D-ribulose 5-phosphate  (cytosol)

20. Indole-3-glycerol phosphate synthase, EC 4.1.1.48
   1-(2-carboxyphenylamino)-1-deoxy-D-ribulose 5-phosphate -> 1-(indol-3-yl)glycerol 3-phosphate + CO2 + H2O  (cytosol)

21. Tryptophan synthase, EC 4.2.1.20
   1-(indol-3-yl)glycerol 3-phosphate + L-serine -> L-tryptophan + D-glyceraldehyde 3-phosphate + H2O  (cytosol)

22. Indoleamine 2,3-dioxygenase family protein, EC 1.13.11.-
   L-tryptophan + O2 -> L-formylkynurenine  (cytosol)

23. Kynurenine formamidase, EC 3.5.1.9
   L-formylkynurenine + H2O -> L-kynurenine + formate  (cytosol)

24. Kynurenine 3-monooxygenase, EC 1.14.13.9
   L-kynurenine + NADPH + O2 -> 3-hydroxykynurenine + NADP(+) + H2O  (cytosol)

25. Kynureninase, EC 3.7.1.3
   3-hydroxykynurenine + H2O -> L-alanine + 3-hydroxyanthranilate  (cytosol)

26. 3-hydroxyanthranilate 3,4-dioxygenase, EC 1.13.11.6
   3-hydroxyanthranilate + O2 -> 2-amino-3-carboxymuconate semialdehyde  (cytosol)

27. Picolinic acid decarboxylase, EC 4.1.1.45
   2-amino-3-carboxymuconate semialdehyde -> 2-aminomuconic 6-semialdehyde + CO2  (cytosol)

28. Hypothetical enzyme, EC 1.2.1.32
   NAD(+) + 2-aminomuconic 6-semialdehyde + H2O -> NADH + 2-aminomuconate  (cytosol)

29. Hypothetical enzyme, EC 1.5.1.-
   NADPH + 2-aminomuconate + H2O -> NADP(+) + 2-oxoadipate + NH3  (cytosol)

30. Kynureninase, EC 3.7.1.3
   L-kynurenine + H2O -> L-alanine + anthranilate  (cytosol)

31. Potassium-activated aldehyde dehydrogenase, mitochondrial, EC 1.2.1.3
   NAD(+) [mitochondria] + acetaldehyde [mitochondria] + H2O [cytosol] -> NADH [mitochondria] + acetate [mitochondria]

32. Potassium-activated aldehyde dehydrogenase, mitochondrial, EC 1.2.1.3
   NADP(+) [mitochondria] + acetaldehyde [mitochondria] + H2O [cytosol] -> NADPH [mitochondria] + acetate [mitochondria]